Transport, Outer Membrane Porin in an organism or community that the file does not name (part 1 of 2)
Subsystem of SRR9220617.asm1 (Gibbons-Lab/2021_microbiome_course_data), a genome-scale metabolic model of an organism or community that the file does not name. It holds 283 reactions and 12 genes.
The model file names no subsystems; reactions are grouped by the subsystem or pathway that their identifiers have in BiGG, VMH, KEGG or MetaCyc, so a group may be only a fragment of its pathway.

1. (R)-Propane-1,2-diol transport via diffusion (extracellular to periplasm) (12PPDRtex)
   (R)-Propane-1,2-diol [extracellular space] <-> (R)-Propane-1,2-diol [periplasm]
   Genes: k141_157_36 or k141_212_131 or k141_218_58 or k141_52_86

2. (S)-Propane-1,2-diol transport via diffusion (extracellular to periplasm) (12PPDStex)
   (S)-Propane-1,2-diol [extracellular space] <-> (S)-Propane-1,2-diol [periplasm]
   Genes: k141_157_36 or k141_212_131 or k141_218_58 or k141_52_86

3. 23cAMP transport via diffusion (extracellular to periplasm) (23CAMPtex)
   2',3'-Cyclic AMP [extracellular space] <-> 2',3'-Cyclic AMP [periplasm]
   Genes: k141_157_36 or k141_212_131 or k141_218_58 or k141_51_349 or k141_52_86

4. 23cCMP transport via diffusion (extracellular to periplasm) (23CCMPtex)
   2',3'-Cyclic CMP [extracellular space] <-> 2',3'-Cyclic CMP [periplasm]
   Genes: k141_157_36 or k141_212_131 or k141_218_58 or k141_51_349 or k141_52_86

5. 23cGMP transport via diffusion (extracellular to periplasm) (23CGMPtex)
   2',3'-Cyclic GMP [extracellular space] <-> 2',3'-Cyclic GMP [periplasm]
   Genes: k141_157_36 or k141_212_131 or k141_218_58 or k141_51_349 or k141_52_86

6. 23cUMP transport via diffusion (extracellular to periplasm) (23CUMPtex)
   2',3'-Cyclic UMP [extracellular space] <-> 2',3'-Cyclic UMP [periplasm]
   Genes: k141_157_36 or k141_212_131 or k141_218_58 or k141_51_349 or k141_52_86

7. 2,3-diaminopropionate transport via diffusion (23DAPPAtex)
   2,3-diaminopropionate [extracellular space] <-> 2,3-diaminopropionate [periplasm]
   Genes: k141_157_36 or k141_212_131 or k141_218_58 or k141_51_349 or k141_52_86

8. Meso-2,6-Diaminoheptanedioate transport via diffusion (extracellular to periplasm) (26DAHtex)
   Meso-2,6-Diaminoheptanedioate [extracellular space] <-> Meso-2,6-Diaminoheptanedioate [periplasm]
   Genes: k141_157_36 or k141_212_131 or k141_218_58 or k141_51_349 or k141_52_86

9. D Glycerate 2 phosphate transport via diffusion extracellular to periplasm (2PGtex)
   D-Glycerate 2-phosphate [extracellular space] <-> D-Glycerate 2-phosphate [periplasm]
   Genes: k141_157_36 or k141_212_131 or k141_218_58 or k141_52_86

10. Dihydroxyphenylacetaldehyde transport via diffusion (extracellular to periplasm) (34dhpactex)
   3,4-Dihydroxyphenylacetaldehyde [extracellular space] <-> 3,4-Dihydroxyphenylacetaldehyde [periplasm]
   Genes: k141_157_36 or k141_212_131 or k141_218_58 or k141_51_349 or k141_52_86

11. 3AMP transport via diffusion (extracellular to periplasm) (3AMPtex)
   3 AMP [extracellular space] <-> 3 AMP [periplasm]
   Genes: k141_157_36 or k141_212_131 or k141_218_58 or k141_51_349 or k141_52_86

12. 3CMP transport via diffusion (extracellular to periplasm) (3CMPtex)
   3 CMP [extracellular space] <-> 3 CMP [periplasm]
   Genes: k141_157_36 or k141_212_131 or k141_218_58 or k141_51_349 or k141_52_86

13. 3GMP transport via diffusion (extracellular to periplasm) (3GMPtex)
   Guanosine 3 phosphate [extracellular space] <-> Guanosine 3 phosphate [periplasm]
   Genes: k141_157_36 or k141_212_131 or k141_218_58 or k141_51_349 or k141_52_86

14. LalaDgluMdap (tripeptide) transport via diffusion (extracellular to periplasm) (3PEPTtex)
   L-alanine-D-glutamate-meso-2,6-diaminoheptanedioate [extracellular space] <-> L-alanine-D-glutamate-meso-2,6-diaminoheptanedioate [periplasm]
   Genes: k141_157_36 or k141_212_131 or k141_218_58 or k141_51_349 or k141_52_86

15. 3 Phospho D glycerate transport via diffusion extracellular to periplasm (3PGtex)
   3-Phospho-D-glycerate [extracellular space] <-> 3-Phospho-D-glycerate [periplasm]
   Genes: k141_157_36 or k141_212_131 or k141_218_58 or k141_52_86

16. 3UMP transport via diffusion (extracellular to periplasm) (3UMPtex)
   3 UMP [extracellular space] <-> 3 UMP [periplasm]
   Genes: k141_157_36 or k141_212_131 or k141_218_58 or k141_51_349 or k141_52_86

17. 3 hydroxyphenylacetic acid transport via diffusion extracellular to periplasm (3hoxpactex)
   3 Hydroxyphenylacetic acid C8H8O3 [extracellular space] <-> 3 Hydroxyphenylacetic acid C8H8O3 [periplasm]
   Genes: k141_157_36 or k141_212_131 or k141_218_58 or k141_52_86

18. 4-hydroxyphenylacetaldehyde transport via diffusion (extracellular to periplasm) (4HOXPACDtex)
   4-Hydroxyphenylacetaldehyde [extracellular space] <-> 4-Hydroxyphenylacetaldehyde [periplasm]
   Genes: k141_157_36 or k141_212_131 or k141_218_58 or k141_51_349 or k141_52_86

19. LalaDgluMdapDala (pentapeptide) transport via diffusion (extracellular to periplasm) (4PEPTtex)
   L-alanine-D-glutamate-meso-2,6-diaminoheptanedioate-D-alanine [extracellular space] <-> L-alanine-D-glutamate-meso-2,6-diaminoheptanedioate-D-alanine [periplasm]
   Genes: k141_157_36 or k141_212_131 or k141_218_58 or k141_51_349 or k141_52_86

20. 4 hydroxyphenylacetate transport via diffusion extracellular to periplasm (4hoxpactex)
   4 Hydroxyphenylacetic acid C8H8O3 [extracellular space] <-> 4 Hydroxyphenylacetic acid C8H8O3 [periplasm]
   Genes: k141_157_36 or k141_212_131 or k141_218_58 or k141_52_86

21. 5-Dehydro-D-gluconate transport via diffusion (extracellular to periplasm) (5DGLCNtex)
   5-Dehydro-D-gluconate [extracellular space] <-> 5-Dehydro-D-gluconate [periplasm]
   Genes: k141_157_36 or k141_212_131 or k141_218_58 or k141_51_349 or k141_52_86

22. 5-Methylthio-D-ribose transport via proton diffusion (extracellular to periplasm) (5MTRtex)
   5-Methylthio-D-ribose [extracellular space] <-> 5-Methylthio-D-ribose [periplasm]
   Genes: k141_157_36 or k141_212_131 or k141_218_58 or k141_52_86

23. 4-aminobutyrate transport via diffusion (extracellular to periplasm) (ABUTtex)
   4-Aminobutanoate [extracellular space] <-> 4-Aminobutanoate [periplasm]
   Genes: k141_157_36 or k141_212_131 or k141_218_58 or k141_51_349 or k141_52_86

24. Acetoacetate transport via diffusion (extracellular to periplasm) (ACACtex)
   Acetoacetate [extracellular space] <-> Acetoacetate [periplasm]
   Genes: k141_157_36 or k141_212_131 or k141_218_58 or k141_52_86

25. Acetaldehyde transport via diffusion (extracellular to periplasm) (ACALDtex)
   Acetaldehyde [extracellular space] <-> Acetaldehyde [periplasm]
   Genes: k141_157_36 or k141_212_131 or k141_218_58 or k141_51_349 or k141_52_86

26. N-acetyl-D-galactosamine 1-phosphate transport via diffusion (extracellular to periplasm) (ACGAL1Ptex)
   N-Acetyl-D-galactosamine 1-phosphate [extracellular space] <-> N-Acetyl-D-galactosamine 1-phosphate [periplasm]
   Genes: k141_157_36 or k141_212_131 or k141_218_58 or k141_51_349 or k141_52_86

27. N-acetyl-D-galactosamine transport via diffusion (extracellular to periplasm) (ACGALtex)
   N-Acetyl-D-galactosamine [extracellular space] <-> N-Acetyl-D-galactosamine [periplasm]
   Genes: k141_157_36 or k141_212_131 or k141_218_58 or k141_51_349 or k141_52_86

28. N-acetyl-D-glucosamine 1-phosphate transport via diffusion (extracellular to periplasm) (ACGAM1Ptex)
   N-Acetyl-D-glucosamine 1-phosphate [extracellular space] <-> N-Acetyl-D-glucosamine 1-phosphate [periplasm]
   Genes: k141_157_36 or k141_212_131 or k141_218_58 or k141_51_349 or k141_52_86

29. N-Acetyl-D-glucosamine transport via diffusion (extracellular to periplasm) (ACGAtex)
   N-Acetyl-D-glucosamine [extracellular space] <-> N-Acetyl-D-glucosamine [periplasm]
   Genes: k141_157_36 or k141_212_131 or k141_218_58 or k141_51_349 or k141_52_86

30. N-acetyl-D-mannosamine transport via diffusion (extracellular to periplasm) (ACMANAtex)
   N-Acetyl-D-mannosamine [extracellular space] <-> N-Acetyl-D-mannosamine [periplasm]
   Genes: k141_157_36 or k141_212_131 or k141_218_58 or k141_51_349 or k141_52_86

31. N-acetylmuramate transport via diffusion (extracellular to periplasm) (ACMUMtex)
   N-Acetylmuramate [extracellular space] -> N-Acetylmuramate [periplasm]
   Genes: k141_157_36 or k141_212_131 or k141_218_58 or k141_51_349 or k141_52_86

32. Cisaconitat transport via diffusion extracellular to periplasm (ACONCtex)
   Cis-Aconitate [extracellular space] <-> Cis-Aconitate [periplasm]
   Genes: k141_157_36 or k141_212_131 or k141_218_58 or k141_52_86

33. O-Acetyl-L-serine transport via diffusion (extracellular to periplasm) (ACSERtex)
   O-Acetyl-L-serine [extracellular space] <-> O-Acetyl-L-serine [periplasm]
   Genes: k141_157_36 or k141_212_131 or k141_218_58 or k141_51_349 or k141_52_86

34. Acetate transport via diffusion (extracellular to periplasm) (ACtex)
   Acetate [extracellular space] <-> Acetate [periplasm]
   Genes: k141_157_36 or k141_212_131 or k141_218_58 or k141_51_349 or k141_52_86

35. Adenine transport via diffusion (extracellular to periplasm) (ADEtex)
   Adenine [extracellular space] <-> Adenine [periplasm]
   Genes: k141_157_36 or k141_212_131 or k141_218_58 or k141_51_349 or k141_52_86

36. AEP transport via diffusion extracellular to periplasm (AEPtex)
   2-Aminoethylphosphonate [extracellular space] <-> 2-Aminoethylphosphonate [periplasm]
   Genes: k141_157_36 or k141_212_131 or k141_218_58 or k141_52_86

37. Agmatine transport via diffusion (extracellular to periplasm) (AGMtex)
   Agmatine [extracellular space] <-> Agmatine [periplasm]
   Genes: k141_157_36 or k141_212_131 or k141_218_58 or k141_51_349 or k141_52_86

38. Aminoimidazole riboside transport via diffusion extracellular to periplasm (AIRStex)
   Aminoimidazole-riboside [extracellular space] <-> Aminoimidazole-riboside [periplasm]
   Genes: k141_157_36 or k141_212_131 or k141_218_58 or k141_52_86

39. Alpha-ketoglutarate transport via diffusion (extracellular to periplasm) (AKGtex)
   2-Oxoglutarate [extracellular space] <-> 2-Oxoglutarate [periplasm]
   Genes: k141_157_36 or k141_212_131 or k141_218_58 or k141_51_349 or k141_52_86

40. D-alanyl-D-alanine (DalaDala) transport via diffusion (extracellular to periplasm) (ALAALAtex)
   D-Alanyl-D-alanine [extracellular space] <-> D-Alanyl-D-alanine [periplasm]
   Genes: k141_157_36 or k141_212_131 or k141_218_58 or k141_51_349 or k141_52_86

41. L-alanine transport via diffusion (extracellular to periplasm) (ALAtex)
   L-Alanine [extracellular space] <-> L-Alanine [periplasm]
   Genes: k141_157_36 or k141_212_131 or k141_218_58 or k141_51_349 or k141_52_86

42. Allantoin transport via diffusion (extracellular to periplasm) (ALLTNtex)
   Allantoin [extracellular space] <-> Allantoin [periplasm]
   Genes: k141_157_36 or k141_212_131 or k141_218_58 or k141_52_86

43. Allose transport via diffusion (extracellular to periplasm) (ALLtex)
   D-Allose [extracellular space] <-> D-Allose [periplasm]
   Genes: k141_157_36 or k141_212_131 or k141_218_58 or k141_51_349 or k141_52_86

44. AMP transport via diffusion (extracellular to periplasm) (AMPtex)
   AMP [extracellular space] <-> AMP [periplasm]
   Genes: k141_157_36 or k141_212_131 or k141_218_58 or k141_51_349 or k141_52_86

45. GlcNAc-anhMurNAc transport via diffusion (extracellular to periplasm) (ANHGMtex)
   N-Acetyl-D-glucosamine(anhydrous)N-Acetylmuramic acid [extracellular space] <-> N-Acetyl-D-glucosamine(anhydrous)N-Acetylmuramic acid [periplasm]
   Genes: k141_157_36 or k141_212_131 or k141_218_58 or k141_51_349 or k141_52_86

46. Arbutin transport via diffusion (extracellular to periplasm) (ARBTtex)
   Arbutin [extracellular space] -> Arbutin [periplasm]
   Genes: k141_157_36 or k141_212_131 or k141_218_58 or k141_52_86

47. L-arabinose transport via diffusion (extracellular to periplasm) (ARBtex)
   L-Arabinose [extracellular space] <-> L-Arabinose [periplasm]
   Genes: k141_157_36 or k141_212_131 or k141_218_58 or k141_51_349 or k141_52_86

48. L-arginine transport via diffusion (extracellular to periplasm) (ARGtex)
   L-Arginine [extracellular space] <-> L-Arginine [periplasm]
   Genes: k141_157_36 or k141_212_131 or k141_218_58 or k141_51_349 or k141_52_86

49. L-ascorbate transport via diffusion (extracellular to periplasm) (ASCBtex)
   L-Ascorbate [extracellular space] <-> L-Ascorbate [periplasm]
   Genes: k141_157_36 or k141_212_131 or k141_218_58 or k141_51_349 or k141_52_86

50. L-asparagine transport via diffusion (extracellular to periplasm) (ASNtex)
   L-Asparagine [extracellular space] <-> L-Asparagine [periplasm]
   Genes: k141_157_36 or k141_212_131 or k141_218_58 or k141_51_349 or k141_52_86

51. Arsenite transport via diffusion (extracellular to periplasm) (ASO3tex)
   Arsenite [extracellular space] <-> Arsenite [periplasm]
   Genes: k141_157_36 or k141_212_131 or k141_218_58 or k141_51_349 or k141_52_86

52. L-aspartate transport via diffusion (extracellular to periplasm) (ASPtex)
   L-Aspartate [extracellular space] <-> L-Aspartate [periplasm]
   Genes: k141_157_36 or k141_212_131 or k141_218_58 or k141_51_349 or k141_52_86

53. Beta-alanine transport via diffusion (extracellular to periplasm) (BALAtex)
   Beta-Alanine [extracellular space] <-> Beta-Alanine [periplasm]
   Genes: k141_157_36 or k141_212_131 or k141_218_58 or k141_51_349 or k141_52_86

54. Butanesulfonate transport via diffusion (extracellular to periplasm) (BUTSO3tex)
   Butanesulfonate [extracellular space] <-> Butanesulfonate [periplasm]
   Genes: k141_157_36 or k141_212_131 or k141_218_58 or k141_51_349 or k141_52_86

55. Butyrate transport via diffusion (extracellular to periplasm) (BUTtex)
   Butyrate (n-C4:0) [extracellular space] <-> Butyrate (n-C4:0) [periplasm]
   Genes: k141_157_36 or k141_212_131 or k141_218_58 or k141_51_349 or k141_52_86

56. Calcium (Ca+2) transport via diffusion (extracellular to periplasm) (CA2tex), EC 3.6.3.8
   Calcium [extracellular space] <-> Calcium [periplasm]
   Genes: k141_157_36 or k141_212_131 or k141_218_58 or k141_51_349 or k141_52_86

57. Cadmium (Cd+2) transport via diffusion (extracellular to periplasm) (CD2tex)
   Cadmium [extracellular space] <-> Cadmium [periplasm]
   Genes: k141_157_36 or k141_212_131 or k141_218_58 or k141_51_349 or k141_52_86

58. L-Cysteinylglycine transport via diffusion (extracellular to periplasm) (CGLYtex)
   Cys Gly [extracellular space] <-> Cys Gly [periplasm]
   Genes: k141_157_36 or k141_212_131 or k141_218_58 or k141_51_349 or k141_52_86

59. Choline transport via diffusion (extracellular to periplasm) (CHLtex)
   Choline [extracellular space] <-> Choline [periplasm]
   Genes: k141_157_36 or k141_212_131 or k141_218_58 or k141_51_349 or k141_52_86

60. Chitobiose transport via diffusion (extracellular to periplasm) (CHTBStex)
   N,N'-diacetylchitobiose [extracellular space] <-> N,N'-diacetylchitobiose [periplasm]
   Genes: k141_157_36 or k141_212_131 or k141_218_58 or k141_52_86 or k141_98_120

61. Citrate transport via diffusion (extracellular to periplasm) (CITtex)
   Citrate [extracellular space] <-> Citrate [periplasm]
   Genes: k141_157_36 or k141_212_131 or k141_218_58 or k141_52_86

62. Cellobiose transport transport via diffusion extracellular to periplasm (CLBtex)
   Cellobiose [extracellular space] <-> Cellobiose [periplasm]
   Genes: k141_157_36 or k141_212_131 or k141_218_58 or k141_52_86

63. Chloride (Cl-1) transport via diffusion (extracellular to periplasm) (CLtex)
   Chloride [extracellular space] <-> Chloride [periplasm]
   Genes: k141_157_36 or k141_212_131 or k141_218_58 or k141_51_349 or k141_52_86

64. CMP transport via diffusion (extracellular to periplasm) (CMPtex)
   CMP [extracellular space] <-> CMP [periplasm]
   Genes: k141_157_36 or k141_212_131 or k141_218_58 or k141_51_349 or k141_52_86

65. Chloramphenicol transport via diffusion (extracellular to periplasm) (CMtex)
   Chloramphenicol [extracellular space] <-> Chloramphenicol [periplasm]
   Genes: k141_157_36 or k141_212_131 or k141_218_58 or k141_52_86

66. CO2 transport via diffusion (extracellular to periplasm) (CO2tex)
   CO2 [extracellular space] <-> CO2 [periplasm]
   Genes: k141_157_36 or k141_212_131 or k141_218_58 or k141_51_349 or k141_52_86 (can also be spontaneous)

67. Cobalt (Co+2) transport via diffusion (extracellular to periplasm) (COBALT2tex)
   Co2+ [extracellular space] <-> Co2+ [periplasm]
   Genes: k141_157_36 or k141_212_131 or k141_218_58 or k141_51_349 or k141_52_86

68. L-carnitine transport via diffusion (extracellular to periplasm) (CRNtex)
   L-Carnitine [extracellular space] <-> L-Carnitine [periplasm]
   Genes: k141_157_36 or k141_212_131 or k141_218_58 or k141_51_349 or k141_52_86

69. Cytosine transport via diffusion (extracellular to periplasm) (CSNtex)
   Cytosine [extracellular space] <-> Cytosine [periplasm]
   Genes: k141_157_36 or k141_212_131 or k141_218_58 or k141_51_349 or k141_52_86

70. Copper (Cu+2) transport via diffusion (extracellular to periplasm) (CU2tex)
   Copper [extracellular space] <-> Copper [periplasm]
   Genes: k141_157_36 or k141_212_131 or k141_218_58 or k141_51_349 or k141_52_86

71. Copper (Cu+1) transport via diffusion (extracellular to periplasm) (CUtex)
   Cu+ [extracellular space] <-> Cu+ [periplasm]
   Genes: k141_157_36 or k141_212_131 or k141_218_58 or k141_51_349 or k141_52_86

72. Cyanide transport via diffusion (extracellular to periplasm) (CYANtex)
   Hydrogen cyanide [extracellular space] <-> Hydrogen cyanide [periplasm]
   Genes: k141_157_36 or k141_212_131 or k141_218_58 or k141_51_349 or k141_52_86

73. Cyanate transport via diffusion (extracellular to periplasm) (CYNTtex)
   Cyanate [extracellular space] <-> Cyanate [periplasm]
   Genes: k141_157_36 or k141_212_131 or k141_218_58 or k141_51_349 or k141_52_86

74. D-cysteine transport via diffusion (extracellular to periplasm) (CYSDtex)
   D-Cysteine [extracellular space] <-> D-Cysteine [periplasm]
   Genes: k141_157_36 or k141_212_131 or k141_218_58 or k141_51_349 or k141_52_86

75. L-cysteine transport via diffusion (extracellular to periplasm) (CYStex)
   L-Cysteine [extracellular space] <-> L-Cysteine [periplasm]
   Genes: k141_157_36 or k141_212_131 or k141_218_58 or k141_51_349 or k141_52_86

76. Cytidine transport via diffusion (extracellular to periplasm) (CYTDtex)
   Cytidine [extracellular space] <-> Cytidine [periplasm]
   Genes: k141_157_36 or k141_212_131 or k141_218_58 or k141_51_349 or k141_52_86

77. D-Alanine transport via diffusion (extracellular to periplasm) (DALAtex)
   D-Alanine [extracellular space] <-> D-Alanine [periplasm]
   Genes: k141_157_36 or k141_212_131 or k141_218_58 or k141_51_349 or k141_52_86

78. DAMP transport via diffusion (extracellular to periplasm) (DAMPtex)
   DAMP [extracellular space] <-> DAMP [periplasm]
   Genes: k141_157_36 or k141_212_131 or k141_218_58 or k141_51_349 or k141_52_86

79. 1,5-Diaminopentane transport via diffusion (extracellular to periplasm) (DAPtex)
   1,5-Diaminopentane [extracellular space] <-> 1,5-Diaminopentane [periplasm]
   Genes: k141_157_36 or k141_212_131 or k141_218_58 or k141_51_349 or k141_52_86

80. D-arabinose transport via diffusion (extracellular to periplasm) (DARBtex)
   D Arabinose [extracellular space] <-> D Arabinose [periplasm]
   Genes: k141_157_36 or k141_212_131 or k141_218_58 or k141_52_86

81. Decanoate transport via diffusion (extracellular to periplasm) (DCAtex)
   Decanoate (n-C10:0) [extracellular space] <-> Decanoate (n-C10:0) [periplasm]
   Genes: k141_157_36 or k141_212_131 or k141_218_58 or k141_51_349 or k141_52_86

82. DCMP transport via diffusion (extracellular to periplasm) (DCMPtex)
   DCMP [extracellular space] <-> DCMP [periplasm]
   Genes: k141_157_36 or k141_212_131 or k141_218_58 or k141_51_349 or k141_52_86

83. 2-dehydro-3-deoxy-D-gluconate transport via diffusion (extracellular to periplasm) (DDGLCNtex)
   2-Dehydro-3-deoxy-D-gluconate [extracellular space] <-> 2-Dehydro-3-deoxy-D-gluconate [periplasm]
   Genes: k141_157_36 or k141_212_131 or k141_218_58 or k141_51_349 or k141_52_86

84. DGMP transport via diffusion (extracellular to periplasm) (DGMPtex)
   DGMP [extracellular space] <-> DGMP [periplasm]
   Genes: k141_157_36 or k141_212_131 or k141_218_58 or k141_51_349 or k141_52_86

85. Deoxyguanosine transport via diffusion (extracellular to periplasm) (DGSNtex)
   Deoxyguanosine [extracellular space] <-> Deoxyguanosine [periplasm]
   Genes: k141_157_36 or k141_212_131 or k141_218_58 or k141_51_349 or k141_52_86

86. Dihydroxyacetone transport via diffusion (extracellular to periplasm) (DHAtex)
   Dihydroxyacetone [extracellular space] <-> Dihydroxyacetone [periplasm]
   Genes: k141_157_36 or k141_212_131 or k141_218_58 or k141_51_349 or k141_52_86

87. DIMP transport via diffusion (extracellular to periplasm) (DIMPtex)
   DIMP C10H12N4O7P [extracellular space] <-> DIMP C10H12N4O7P [periplasm]
   Genes: k141_157_36 or k141_212_131 or k141_218_58 or k141_51_349 or k141_52_86

88. Deoxyinosine transport via diffusion (extracellular to periplasm) (DINStex)
   Deoxyinosine [extracellular space] <-> Deoxyinosine [periplasm]
   Genes: k141_157_36 or k141_212_131 or k141_218_58 or k141_51_349 or k141_52_86

89. Dimethyl sulfoxide transport via diffusion (extracellular to periplasm) (DMSOtex)
   Dimethyl sulfoxide [extracellular space] <-> Dimethyl sulfoxide [periplasm]
   Genes: k141_157_36 or k141_212_131 or k141_218_58 or k141_51_349 or k141_52_86

90. Dimethyl sulfide transport via diffusion (extracellular to periplasm) (DMStex)
   Dimethyl sulfide [extracellular space] <-> Dimethyl sulfide [periplasm]
   Genes: k141_157_36 or k141_212_131 or k141_218_58 or k141_51_349 or k141_52_86

91. Dopamine transport via diffusion (extracellular to periplasm) (DOPAtex)
   Dopamine [extracellular space] <-> Dopamine [periplasm]
   Genes: k141_157_36 or k141_212_131 or k141_218_58 or k141_51_349 or k141_52_86

92. Doxorubicin transport via diffusion (extracellular to periplasm) (DOXRBCNtex)
   Doxorubicin [extracellular space] <-> Doxorubicin [periplasm]
   Genes: k141_157_36 or k141_212_131 or k141_218_58 or k141_52_86

93. Deoxyribose transport via diffusion extracellular to periplasm (DRIBtex)
   Deoxyribose [extracellular space] <-> Deoxyribose [periplasm]
   Genes: k141_157_36 or k141_212_131 or k141_218_58 or k141_52_86

94. D-serine transport via diffusion (extracellular to periplasm) (DSERtex)
   D-Serine [extracellular space] <-> D-Serine [periplasm]
   Genes: k141_157_36 or k141_212_131 or k141_218_58 or k141_51_349 or k141_52_86

95. DTMP transport via diffusion (extracellular to periplasm) (DTMPtex)
   DTMP [extracellular space] <-> DTMP [periplasm]
   Genes: k141_157_36 or k141_212_131 or k141_218_58 or k141_51_349 or k141_52_86

96. DUMP transport via diffusion (extracellular to periplasm) (DUMPtex)
   DUMP [extracellular space] <-> DUMP [periplasm]
   Genes: k141_157_36 or k141_212_131 or k141_218_58 or k141_51_349 or k141_52_86

97. D-xylonate transport via diffusion (extracellular) (DXYLONtex)
   D-Xylonate [extracellular space] <-> D-Xylonate [periplasm]
   Genes: k141_157_36 or k141_212_131 or k141_52_86

98. D-lactate transport via diffusion (extracellular to periplasm) (D_LACtex)
   D-Lactate [extracellular space] <-> D-Lactate [periplasm]
   Genes: k141_157_36 or k141_212_131 or k141_218_58 or k141_51_349 or k141_52_86

99. Ethanolamine transport via diffusion (extracellular) (ETHAtex)
   Ethanolamine [extracellular space] <-> Ethanolamine [periplasm]
   Genes: k141_157_36 or k141_212_131 or k141_218_58 or k141_51_349 or k141_52_86

100. Ethanesulfonate transport via diffusion (extracellular to periplasm) (ETHSO3tex)
   Ethanesulfonate [extracellular space] <-> Ethanesulfonate [periplasm]
   Genes: k141_157_36 or k141_212_131 or k141_218_58 or k141_51_349 or k141_52_86

101. Ethanol transport via diffusion (extracellular to periplasm) (ETOHtex)
   Ethanol [extracellular space] <-> Ethanol [periplasm]
   Genes: k141_157_36 or k141_212_131 or k141_218_58 or k141_51_349 or k141_52_86

102. Fructose 6-phosphate transport via diffusion (extracellular to periplasm) (F6Ptex)
   D-Fructose 6-phosphate [extracellular space] <-> D-Fructose 6-phosphate [periplasm]
   Genes: k141_157_36 or k141_212_131 or k141_218_58 or k141_51_349 or k141_52_86

103. Formaldehyde transport via diffusion (extracellular to periplasm) (FALDtex)
   Formaldehyde [extracellular space] <-> Formaldehyde [periplasm]
   Genes: k141_157_36 or k141_212_131 or k141_218_58 or k141_51_349 or k141_52_86

104. Iron (II) transport via diffusion (extracellular to periplasm) (FE2tex)
   Fe2+ [extracellular space] <-> Fe2+ [periplasm]
   Genes: k141_157_36 or k141_212_131 or k141_218_58 or k141_51_349 or k141_52_86 or k141_69_148

105. Iron (III) transport via diffusion (extracellular to periplasm) (FE3tex)
   Iron (Fe3+) [extracellular space] <-> Iron (Fe3+) [periplasm]
   Genes: k141_157_36 or k141_212_131 or k141_218_58 or k141_51_349 or k141_52_86

106. Formamide transport via diffusion extracellular to periplasm (FOAMtex)
   Formamide [extracellular space] <-> Formamide [periplasm]
   Genes: k141_157_36 or k141_212_131 or k141_218_58 or k141_52_86

107. Formate transport via diffusion (extracellular to periplasm) (FORtex)
   Formate [extracellular space] <-> Formate [periplasm]
   Genes: k141_157_36 or k141_212_131 or k141_218_58 or k141_51_349 or k141_52_86

108. D-fructuronate transport via diffusion (extracellular) (FRUURtex)
   D-Fructuronate [extracellular space] <-> D-Fructuronate [periplasm]
   Genes: k141_157_36 or k141_212_131 or k141_218_58 or k141_51_349 or k141_52_86

109. D-fructose transport via diffusion (extracellular to periplasm) (FRUtex)
   D-Fructose [extracellular space] <-> D-Fructose [periplasm]
   Genes: k141_157_36 or k141_212_131 or k141_218_58 or k141_51_349 or k141_52_86

110. L-fucose transport via diffusion (extracellular to periplasm) (FUCtex)
   L-Fucose [extracellular space] <-> L-Fucose [periplasm]
   Genes: k141_157_36 or k141_212_131 or k141_218_58 or k141_51_349 or k141_52_86

111. Fumarate transport via diffusion (extracellular to periplasm) (FUMtex)
   Fumarate [extracellular space] <-> Fumarate [periplasm]
   Genes: k141_157_36 or k141_212_131 or k141_218_58 or k141_51_349 or k141_52_86

112. Fusidic acid transport via diffusion (extracellular to periplasm) (FUSAtex)
   Fusidic acid [extracellular space] <-> Fusidic acid [periplasm]
   Genes: k141_157_36 or k141_212_131 or k141_218_58 or k141_52_86

113. D-glucose 1-phosphate transport via diffusion (G1Ptex)
   D-Glucose 1-phosphate [extracellular space] <-> D-Glucose 1-phosphate [periplasm]
   Genes: k141_157_36 or k141_212_131 or k141_218_58 or k141_51_349 or k141_52_86

114. Glycero-3-phosphocholine transport via diffusion (extracellular to periplasm) (G3PCtex)
   Sn-Glycero-3-phosphocholine [extracellular space] <-> Sn-Glycero-3-phosphocholine [periplasm]
   Genes: k141_157_36 or k141_212_131 or k141_218_58 or k141_51_349 or k141_52_86

115. Glycero-3-phosphoethanolamine transport via diffusion (extracellular to periplasm) (G3PEtex)
   Sn-Glycero-3-phosphoethanolamine [extracellular space] <-> Sn-Glycero-3-phosphoethanolamine [periplasm]
   Genes: k141_157_36 or k141_212_131 or k141_218_58 or k141_51_349 or k141_52_86

116. Glycerophoglycerol transport via diffusion (extracellular to periplasm) (G3PGtex)
   Glycerophosphoglycerol [extracellular space] <-> Glycerophosphoglycerol [periplasm]
   Genes: k141_157_36 or k141_212_131 or k141_218_58 or k141_51_349 or k141_52_86

117. Glycero-3-phospho-1-inositol transport via diffusion (extracellular to periplasm) (G3PItex)
   Sn-Glycero-3-phospho-1-inositol [extracellular space] <-> Sn-Glycero-3-phospho-1-inositol [periplasm]
   Genes: k141_157_36 or k141_212_131 or k141_218_58 or k141_51_349 or k141_52_86

118. Glycerophosphserine transport via diffusion (extracellular to periplasm) (G3PStex)
   Glycerophosphoserine [extracellular space] <-> Glycerophosphoserine [periplasm]
   Genes: k141_157_36 or k141_212_131 or k141_218_58 or k141_51_349 or k141_52_86

119. Glucose 6-phosphate transport via diffusion (extracellular to periplasm) (G6Ptex)
   D-Glucose 6-phosphate [extracellular space] <-> D-Glucose 6-phosphate [periplasm]
   Genes: k141_157_36 or k141_212_131 or k141_218_58 or k141_51_349 or k141_52_86

120. D-galactose 1-phosphate transport via diffusion (extracellular to periplasm) (GAL1Ptex)
   Alpha-D-Galactose 1-phosphate [extracellular space] <-> Alpha-D-Galactose 1-phosphate [periplasm]
   Genes: k141_157_36 or k141_212_131 or k141_218_58 or k141_51_349 or k141_52_86

121. D Galactosamine transport transport via diffusion extracellular to periplasm (GALAMtex)
   D Galactosamine C6H13NO5 [extracellular space] <-> D Galactosamine C6H13NO5 [periplasm]
   Genes: k141_157_36 or k141_212_131 or k141_218_58 or k141_52_86

122. Beta D-galactose transport via diffusion (extracellular to periplasm) (GALBDtex)
   Beta D-Galactose [extracellular space] <-> Beta D-Galactose [periplasm]
   Genes: k141_157_36 or k141_212_131 or k141_218_58 or k141_51_349 or k141_52_86

123. L-galactonate transport via diffusion (extracellular to periplasm) (GALCTNLtex)
   L-Galactonate [extracellular space] <-> L-Galactonate [periplasm]
   Genes: k141_157_36 or k141_212_131 or k141_218_58 or k141_51_349 or k141_52_86

124. D-galactonate transport via diffusion (extracellular to periplasm) (GALCTNtex)
   D-Galactonate [extracellular space] <-> D-Galactonate [periplasm]
   Genes: k141_157_36 or k141_212_131 or k141_218_58 or k141_51_349 or k141_52_86

125. D-galactarte transport via diffusion (extracellular to periplasm) (GALCTtex)
   D-Galactarate [extracellular space] <-> D-Galactarate [periplasm]
   Genes: k141_157_36 or k141_212_131 or k141_218_58 or k141_51_349 or k141_52_86

126. Galactitol transport via diffusion (extracellular to periplasm) (GALTtex)
   Galactitol [extracellular space] <-> Galactitol [periplasm]
   Genes: k141_157_36 or k141_212_131 or k141_218_58 or k141_51_349 or k141_52_86

127. D-galacturonate transport via diffusion (extracellular to periplasm) (GALURtex)
   D-Galacturonate [extracellular space] <-> D-Galacturonate [periplasm]
   Genes: k141_157_36 or k141_212_131 or k141_218_58 or k141_51_349 or k141_52_86

128. D-galactose transport via diffusion (extracellular to periplasm) (GALtex)
   D-Galactose [extracellular space] <-> D-Galactose [periplasm]
   Genes: k141_157_36 or k141_212_131 or k141_218_58 or k141_51_349 or k141_52_86

129. D-glucosamine 6-phosphate transport via diffusion (extracellular to periplasm) (GAMAN6Ptex)
   D-Glucosamine 6-phosphate [extracellular space] <-> D-Glucosamine 6-phosphate [periplasm]
   Genes: k141_157_36 or k141_212_131 or k141_218_58 or k141_51_349 or k141_52_86

130. D-glucosamine transport via diffusion (extracellular to periplasm) (GAMtex)
   D-Glucosamine [extracellular space] <-> D-Glucosamine [periplasm]
   Genes: k141_157_36 or k141_212_131 or k141_218_58 or k141_51_349 or k141_52_86

131. Gamma-butyrobetaine transport via diffusion (extracellular to periplasm) (GBBTNtex)
   Gamma-butyrobetaine [extracellular space] <-> Gamma-butyrobetaine [periplasm]
   Genes: k141_157_36 or k141_212_131 or k141_218_58 or k141_52_86

132. GDP transport via diffusion (extracellular to periplasm) (GDPtex)
   GDP [extracellular space] <-> GDP [periplasm]
   Genes: k141_157_36 or k141_212_131 or k141_218_58 or k141_51_349 or k141_52_86

133. D-gluconate transport via diffusion (extracellular to periplasm) (GLCNtex)
   D-Gluconate [extracellular space] <-> D-Gluconate [periplasm]
   Genes: k141_157_36 or k141_212_131 or k141_218_58 or k141_51_349 or k141_52_86

134. D-glucarate transport via diffusion (extracellular to periplasm) (GLCRtex)
   D-Glucarate [extracellular space] <-> D-Glucarate [periplasm]
   Genes: k141_157_36 or k141_212_131 or k141_218_58 or k141_51_349 or k141_52_86

135. D-glucuronate 1-phosphate transport via diffusion (extracellular to periplasm) (GLCUR1Ptex)
   D-Glucuronate 1-phosphate [extracellular space] <-> D-Glucuronate 1-phosphate [periplasm]
   Genes: k141_157_36 or k141_212_131 or k141_218_58 or k141_51_349 or k141_52_86

136. D-glucuronat transport via diffusion (extracellular to periplasm) (GLCURtex)
   D-Glucuronate [extracellular space] <-> D-Glucuronate [periplasm]
   Genes: k141_157_36 or k141_212_131 or k141_218_58 or k141_51_349 or k141_52_86

137. Glucose transport via diffusion (extracellular to periplasm) (GLCtex)
   D-Glucose [extracellular space] <-> D-Glucose [periplasm]
   Genes: k141_157_36 or k141_212_131 or k141_218_58 or k141_52_86

138. L-glutamine transport via diffusion (extracellular to periplasm) (GLNtex)
   L-Glutamine [extracellular space] <-> L-Glutamine [periplasm]
   Genes: k141_157_36 or k141_212_131 or k141_218_58 or k141_51_349 or k141_52_86

139. L-glutamate transport via diffusion (extracellular to periplasm) (GLUtex)
   L-Glutamate [extracellular space] <-> L-Glutamate [periplasm]
   Genes: k141_157_36 or k141_212_131 or k141_218_58 or k141_51_349 or k141_52_86